Path2Models BMID000000140804: Naphthalene degradation
Organism: Jonesia denitrificans (strain ATCC 14870 / DSM 20603 / CIP 55134)
2 reactions and 1 gene.
The model assigns no subsystems; reactions are grouped by the KEGG pathway of their KEGG reaction, so a group may be only a fragment of its pathway. Arrows are two-way because the pipeline did not curate directions.

- H(+) + NADH(2-) + 1-naphthaldehyde <=> (1-naphthyl)methanol + NAD(+) in the intracellular. 1-hydroxymethylnaphthalene:NAD+ oxidoreductase (EC 1.1.1.1), encoded by Jden_1798. KEGG R06917.
- H(+) + NADH(2-) + 2-naphthaldehyde <=> (2-naphthyl)methanol + NAD(+) in the intracellular. (2-naphthyl)methanol:NAD+ oxidoreductase (EC 1.1.1.1, 1.1.1.90), encoded by Jden_1798. KEGG R06927.